yeastGEM (demilappa/WorkshopTest1): Pyruvate metabolism
Organism: an organism or community that the file does not name
14 reactions and 15 genes.
The model file names no subsystems; reactions are grouped by the subsystem or pathway that their identifiers have in BiGG, VMH, KEGG or MetaCyc, so a group may be only a fragment of its pathway.

- acetyl-CoA + H2O -> acetate + coenzyme A + H+ in the mitochondrion. acetyl-CoA hydrolase (EC 3.1.2.1), encoded by ACH1 [YBL015W].
- (R)-S-lactoylglutathione + H2O -> (R)-lactate + glutathione + H+ in the mitochondrion. hydroxyacylglutathione hydrolase (EC 3.1.2.6), encoded by GLO4 [YOR040W].
- (R)-lactate + 2 ferricytochrome c -> 2 ferrocytochrome c + pyruvate in the mitochondrion. (R)-lactate:ferricytochrome-c 2-oxidoreductase (EC 1.1.2.4, 1.1.99.-), encoded by (DLD2 [YDL178W] and CYC7 [YEL039C]) or (DLD2 [YDL178W] and CYC1 [YJR048W]).
- H+ + methylglyoxal + NADPH -> (S)-lactaldehyde + NADP(+) in the cytoplasm. L-lactaldehyde:NADP+ 1-oxidoreductase (EC 1.1.1.-, 1.1.1.21, 1.1.1.265, 1.1.1.283), encoded by GRE3 [YHR104W] or GRE2 [YOL151W]. PMID 12722185.
- (S)-lactaldehyde + H2O + NAD -> (S)-lactate + 2 H+ + NADH in the cytoplasm. lactaldehyde dehydrogenase, no gene assigned. PMID 3908097.
- (S)-lactate [cytoplasm] + 2 ferricytochrome c [mitochondrion] -> 2 ferrocytochrome c [mitochondrion] + pyruvate [cytoplasm]. (S)-lactate:ferricytochrome-c 2-oxidoreductase (EC 1.1.2.3), encoded by (CYC7 [YEL039C] and CYB2 [YML054C]) or (CYC1 [YJR048W] and CYB2 [YML054C]).
- acetyl-CoA + glyoxylate + H2O -> (S)-malate + coenzyme A + H+ in the cytoplasm. malate synthase (EC 2.3.3.9), encoded by DAL7 [YIR031C] or MLS1 [YNL117W].
- acetyl-CoA + glyoxylate + H2O -> (S)-malate + coenzyme A + H+ in the peroxisome. malate synthase (EC 2.3.3.9), encoded by MLS1 [YNL117W]. PMID 11846793.
- (S)-malate + NAD -> carbon dioxide + NADH + pyruvate in the mitochondrion. malic enzyme (NAD) (EC 1.1.1.38), encoded by MAE1 [YKL029C]. PMID 9603875, 15491864, 22851014.
- (S)-malate + NADP(+) -> carbon dioxide + NADPH + pyruvate in the mitochondrion. malic enzyme (NADP) (EC 1.1.1.38), encoded by MAE1 [YKL029C]. PMID 9603875, 15491864, 22851014.
- coenzyme A [cytoplasm] <-> coenzyme A [lipid particle]. coenzyme A: cytoplasm to LP, no gene assigned. PMID 22672422.
- (R)-lactate [cytoplasm] + 2 ferricytochrome c [mitochondrion] -> 2 ferrocytochrome c [mitochondrion] + pyruvate [cytoplasm]. (R)-lactate:ferricytochrome-c 2-oxidoreductase (EC 1.1.2.4, 1.1.99.-), encoded by (DLD1 [YDL174C] and CYC7 [YEL039C]) or (DLD1 [YDL174C] and CYC1 [YJR048W]) or (CYC7 [YEL039C] and DLD3 [YEL071W]) or (DLD3 [YEL071W] and CYC1 [YJR048W]).
- (R)-S-lactoylglutathione + H2O -> (R)-lactate + glutathione + H+ in the cytoplasm. hydroxyacylglutathione hydrolase (EC 3.1.2.6), encoded by GLO2 [YDR272W].
- glutathione + methylglyoxal -> (R)-S-lactoylglutathione in the cytoplasm. lactoylglutathione lyase (EC 4.4.1.5), encoded by GLO1 [YML004C].